One subsystem of target_model_Cluster01_t1pks_nrps (kaist-sbml/gem), a genome-scale metabolic model of an organism or community that the file does not name: 8 reactions and 28 genes.

reaction | equation | compartment | EC | gene rule | PMID
Glycolaldehyde dehydrogenase | NAD+ + Glycolaldehyde + H2O -> Glycolate + 2 H+ + NADH | cytoplasm | 1.2.1.21 | XNR_RS19230 or XNR_RS05885 or XNR_RS07370 or XNR_RS05850 or XNR_RS01790 or XNR_RS16955 or XNR_RS25875 or XNR_RS19845 or XNR_RS23090 or XNR_RS00745 or XNR_RS18910 or XNR_RS20990 or XNR_RS01500 or XNR_RS05790 | -
Aminomethyltransferase | 5-Formyltetrahydrofolate + H+ -> 5,10-Methenyltetrahydrofolate + H2O | cytoplasm | 2.1.2.10 | XNR_RS10575 | -
methenyltetrahydrofolate cyclohydrolase | 5,10-Methenyltetrahydrofolate + H2O <-> H+ + 10-Formyltetrahydrofolate | cytoplasm | 1.5.1.15, 3.5.4.9 | XNR_RS26060 or XNR_RS19185 | -
formyltetrahydrofolate deformylase | H2O + 10-Formyltetrahydrofolate -> Formate + 5,6,7,8-Tetrahydrofolate + H+ | cytoplasm | 3.5.1.10 | XNR_RS11185 | -
Glycine Cleavage System | 5,6,7,8-Tetrahydrofolate + NAD+ + Glycine -> Ammonium + 5,10-Methylenetetrahydrofolate + CO2 + NADH | cytoplasm | 1.4.4.2, 1.8.1.4, 2.1.2.10 | (XNR_RS28150 and XNR_RS27105 and XNR_RS16040 and XNR_RS06730 and XNR_RS06725) or XNR_RS03340 or XNR_RS23285 or XNR_RS19880 | -
methylenetetrahydrofolate dehydrogenase (NADP) | NADP+ + 5,10-Methylenetetrahydrofolate <-> 5,10-Methenyltetrahydrofolate + NADPH | cytoplasm | 1.5.1.5 | XNR_RS26060 or XNR_RS19185 | -
Tetrahydrofolate aminomethyltransferase | 5,10-Methenyltetrahydrofolate + H2O -> 5-Formyltetrahydrofolate + H+ | cytoplasm | 2.1.2.10 | XNR_RS06735 or XNR_RS06735 | -
5,10-methylenetetrahydrofolate reductase (NADH) | 5,10-Methylenetetrahydrofolate + 2 H+ + NADH -> NAD+ + 5-Methyltetrahydrofolate | cytoplasm | 1.5.1.20 | XNR_RS23650 | -

Subsystem: Folate Metabolism